One subsystem of filtered-Reactions.tbl (DriesClose/Validation-PaRMMoSaHN), a genome-scale metabolic model of an organism or community that the file does not name: 24 reactions and 3 genes.

1. Succinyl-CoA:acetyl-CoA C-acyltransferase, EC 2.3.1.9, 2.3.1.16
   CoA + 3-Oxoadipyl-CoA → Acetyl-CoA + Succinyl-CoA  (cytosol)
   Genes: EGBHEG_13825 or EGBHEG_24725

2. acetyl-CoA:propanoyl-CoA 2-C-acetyltransferase, EC 2.3.1.9, 2.3.1.16
   Acetyl-CoA + Propionyl-CoA ⇌ CoA + 2-Methylacetoacetyl-CoA  (cytosol)
   Genes: EGBHEG_13825 or EGBHEG_24725

3. butanoyl-CoA:acetyl-CoA C-butanoyltransferase, EC 2.3.1.9, 2.3.1.16
   Acetyl-CoA + Butyryl-CoA ⇌ CoA + 3-Oxohexanoyl-CoA  (cytosol)
   Genes: EGBHEG_13825 or EGBHEG_24725

4. Octanoyl-CoA:acetyl-CoA C-acyltransferase, EC 2.3.1.9, 2.3.1.16
   Acetyl-CoA + Octanoyl-CoA ⇌ CoA + 3-Oxodecanoyl-CoA  (cytosol)
   Genes: EGBHEG_13825 or EGBHEG_24725

5. myristoyl-CoA:acetylCoA C-myristoyltransferase, EC 2.3.1.9, 2.3.1.16
   Acetyl-CoA + Myristoyl-CoA ⇌ CoA + 3-Oxopalmitoyl-CoA  (cytosol)
   Genes: EGBHEG_13825 or EGBHEG_24725

6. Decanoyl-CoA:acetyl-CoA C-acyltransferase, EC 2.3.1.9, 2.3.1.16
   Acetyl-CoA + Decanoyl-CoA ⇌ CoA + 3-Oxododecanoyl-CoA  (cytosol)
   Genes: EGBHEG_13825 or EGBHEG_24725

7. Hexanoyl-CoA:acetyl-CoA C-acyltransferase, EC 2.3.1.9, 2.3.1.16
   Acetyl-CoA + Hexanoyl-CoA ⇌ CoA + 3-Oxooctanoyl-CoA  (cytosol)
   Genes: EGBHEG_13825 or EGBHEG_24725

8. rxn03796, EC 2.3.1.9, 2.3.1.16
   CoA + Benzoyl acetyl-CoA ⇌ H+ + Acetyl-CoA + Benzoyl-CoA  (cytosol)
   Genes: EGBHEG_13825 or EGBHEG_24725

9. Acyl-CoA:acetyl-CoA C-acyltransferase, EC 2.3.1.9, 2.3.1.16
   Acetyl-CoA + Acyl-CoA ⇌ CoA + 3-Oxoacyl-CoA  (cytosol)
   Genes: EGBHEG_13825 or EGBHEG_24725

10. Lauroyl-CoA:acetyl-CoA C-acyltransferase, EC 2.3.1.9, 2.3.1.16
   Acetyl-CoA + Lauroyl-CoA ⇌ CoA + 3-Oxotetradecanoyl-CoA  (cytosol)
   Genes: EGBHEG_13825 or EGBHEG_24725

11. rxn07681, EC 2.3.1.9, 2.3.1.16
   Acetyl-CoA + OPC6-CoA ⇌ CoA + 3-Oxo-OPC8-CoA  (cytosol)
   Genes: EGBHEG_13825 or EGBHEG_24725

12. rxn07685, EC 2.3.1.9, 2.3.1.16
   Acetyl-CoA + OPC4-CoA ⇌ CoA + 3-Oxo-OPC6-CoA  (cytosol)
   Genes: EGBHEG_13825 or EGBHEG_24725

13. rxn07689, EC 2.3.1.9, 2.3.1.16
   Acetyl-CoA + (+)-7-Isojasmonic acid CoA ⇌ CoA + 3-Oxo-OPC4-CoA  (cytosol)
   Genes: EGBHEG_13825 or EGBHEG_24725

14. rxn07727, EC 2.3.1.9, 2.3.1.16
   Acetyl-CoA + (4Z,7Z,10Z,13Z,16Z,19Z)-Docosahexaenoyl-CoA ⇌ CoA + (6Z,9Z,12Z,15Z,18Z,21Z)-3-Oxotetracosahexa-6,9,12,15,18,21-enoyl-CoA  (cytosol)
   Genes: EGBHEG_13825 or EGBHEG_24725

15. rxn07743, EC 2.3.1.9, 2.3.1.16
   Acetyl-CoA + (4Z,7Z,10Z,13Z,16Z)-Docosapentaenoyl-CoA ⇌ CoA + (6Z,9Z,12Z,15Z,18Z)-3-Oxotetracosapenta-6,9,12,15,18-enoyl-CoA  (cytosol)
   Genes: EGBHEG_13825 or EGBHEG_24725

16. 7-methyl-3-oxo-6-octenoyl-CoA:acetyl-CoA C-acyltransferase, EC 2.3.1.9, 2.3.1.16
   CoA + 7-Methyl-3-oxo-6-octenoyl-CoA ⇌ Acetyl-CoA + 5-Methylhex-4-enoyl-CoA  (cytosol)
   Genes: EGBHEG_13825 or EGBHEG_24725

17. 3-methylcrotonyl-CoA:acetyl-CoA C-acyltransferase, EC 2.3.1.9, 2.3.1.16
   CoA + 5-Methyl-3-oxo-4-hexenoyl-CoA ⇌ H+ + Acetyl-CoA + Dimethylacryloyl-CoA  (cytosol)
   Genes: EGBHEG_13825 or EGBHEG_24725

18. acetyl-CoA C-acyltransferase, putative / 3-ketoacyl-CoA thiolase, putative, EC 2.3.1.9, 2.3.1.16
   CoA + 3alpha,7alpha-Dihydroxy-5beta-24-oxocholestanoyl-CoA → Propionyl-CoA + Chenodeoxyglycocholoyl-CoA  (cytosol)
   Genes: EGBHEG_13825 or EGBHEG_24725

19. 3-ketoacyl-CoA thiolase, EC 2.3.1.9, 2.3.1.16
   CoA + 3-Oxostearoyl-CoA → H+ + Acetyl-CoA + Palmitoyl-CoA  (cytosol)
   Genes: EGBHEG_13825 or EGBHEG_24725

20. acyl-CoA oxidase (hexadecanoyl-CoA), peroxisomal, EC 1.3.3.6
   O2 + Palmitoyl-CoA → H2O2 + (2E)-Hexadecenoyl-CoA  (cytosol)
   Genes: EGBHEG_25185

21. acyl-CoA oxidase (octadecanoyl-CoA), peroxisomal, EC 1.3.3.6
   H+ + O2 + strcoa → H2O2 + (2E)-Octadecenoyl-CoA  (cytosol)
   Genes: EGBHEG_25185

22. acyl-CoA oxidase, EC 1.3.3.6
   O2 + Myristoyl-CoA → H2O2 + (2E)-Tetradecenoyl-CoA  (cytosol)
   Genes: EGBHEG_25185

23. acyl-CoA oxidase (dodecanoyl-CoA), peroxisomal, EC 1.3.3.6
   O2 + Lauroyl-CoA → H2O2 + (2E)-Dodecenoyl-CoA  (cytosol)
   Genes: EGBHEG_25185

24. acyl-CoA oxidase (decanoyl-CoA), peroxisomal, EC 1.3.3.6
   O2 + Decanoyl-CoA → H2O2 + (2E)-Decenoyl-CoA  (cytosol)
   Genes: EGBHEG_25185

Subsystem: fatty acid beta-oxidation II (peroxisome)